Cell wall biosynthesis in Listeria monocytogenes ATCC 19117
Subsystem of Listeria monocytogenes ATCC 19117 (complicatedZ/CGP), a genome-scale metabolic model of Listeria monocytogenes ATCC 19117. It holds 63 reactions and 44 genes.

1. R07384 (CDPEAS)
   CMP + 2 H+ + Plasmenylethanolamine <-> 1-Alkenyl-2-acylglycerol + CDP-ethanolamine(1-)  (cytosol)
   Genes: WP_003728332.1 or ATE45_RS12860

2. Plasmenylethanolamine ethanolamine phosphohydrolase (PLASMETHAPH)
   H2O + Plasmenylethanolamine <-> 1-Alkenyl-2-acylglycerol + O-phosphonatoethanaminium(1-)  (cytosol)
   Genes: WP_003734712.1

3. CDP-glycerol polyglycerophosphate glycerophosphotransferase (CDPGLYCGPT)
   N-Acetyl-beta-D-mannosaminyl-1,4-N-acetyl-D- glucosaminyldiphosphoundecaprenol + 45 CDPglycerol <-> 45 CMP + 45 H+ + Prenol-45n teichoic acid  (cytosol)
   Genes: unknown gene and ATE45_RS08040

4. D-alanine-polyphosphoribitol ligase (ALAPGPL)
   45 D-alanine + 45 ATP + Prenol-45n teichoic acid -> 45 AMP + 45 H2O + 45 Diphosphate + Prenol-45n teichoic acid-alanine substituted  (cytosol)
   Genes: ATE45_RS07475 and (ATE45_RS07480 or WP_003722794.1) and ATE45_RS07485 and ATE45_RS07490

5. Teichoic acid D-alanine substituted export (TECAAE)
   Peptidoglycan polymer (n-1 subunits) + Prenol-45n teichoic acid-alanine substituted <-> glycerol teichoic acid (n=45), linked, D-ala substituted + Undecaprenyl phosphate  (cytosol)
   Genes: ATE45_RS07980 and ATE45_RS07975

6. UDP-N-acetylglucosamine:undecaprenylphosphate N-acetylglucosamine -1-phosphate transferase (ACGAMT), EC 2.7.8.33
   UDP-N-acetyl-alpha-D-glucosamine(2-) + Undecaprenyl phosphate -> UMP + Undecaprenyl diphospho N-acetyl-glucosamine  (cytosol)
   Genes: ATE45_RS00720 or ATE45_RS07415

7. Minor teichoic acid synthesis (n=30) (TECA4S)
   H2O + 30 UDP-N-acetyl-D-galactosamine(2-) + 30 UDPglucose <-> minor teichoic acid (acetylgalactosamine glucose phosphate, n=30) + 30 UDP + 30 UMP  (cytosol)
   Genes: ATE45_RS08030

8. teichuronic acid n=45 unlinked GalNAc-GlcA repeated (TEICH45)
   45 UDP-N-acetyl-D-galactosamine(2-) + 45 UDP-D-glucuronate <-> 45 H+ + teichuronic acid (GlcA + GalNac, 45 repeating unit) + 45 UDP + 45 UMP  (cytosol)

9. phospho-N-acetylmuramoyl-pentapeptide-transferase (gamma-glutamate) (PAPPT2), EC 2.7.8.13
   UDP-N-acetylmuramoyl-L-alanyl-gamma-D-glutamyl-L-lysyl-D-alanyl-D-alanine + Undecaprenyl phosphate -> Undecaprenyl-diphospho-N-acetylmuramoyl-L-alanyl-gamma-D-glutamyl-L-lysyl-D-alanyl-D-alanine + UMP  (cytosol)
   Genes: ATE45_RS12860 or WP_003728332.1

10. UDP-N-acetylglucosamine-N-acetylmuramyl-(pentapeptide)pyrophosphoryl-undecaprenol N-acetylglucosamine transferase (UAGPT2), EC 2.4.1.227
   Undecaprenyl-diphospho-N-acetylmuramoyl-L-alanyl-gamma-D-glutamyl-L-lysyl-D-alanyl-D-alanine + UDP-N-acetyl-alpha-D-glucosamine(2-) -> H+ + Undecaprenyl-diphospho-N-acetylmuramoyl-(N-acetylglucosamine)-L-alanyl-gamma-D-glutamyl-L-lysyl-D-alanyl-D-alanine + UDP  (cytosol)
   Genes: WP_003728333.1 or ATE45_RS12850

11. glutamine synthetase (uaaGgla) (GLNSP2), EC 6.3.1.2
   ATP + Ammonium + Undecaprenyl-diphospho-N-acetylmuramoyl-(N-acetylglucosamine)-L-alanyl-gamma-D-glutamyl-L-lysyl-D-alanyl-D-alanine -> ADP + H+ + phosphate + Undecaprenyl-diphospho-N-acetylmuramoyl-(N-acetylglucosamine)-L-alanyl-D-isoglutaminyl-L-lysyl-D-alanyl-D-alanine  (cytosol)
   Genes: ATE45_RS09015

12. phospho-N-acetylmuramoyl-pentapeptide-transferase (meso-2,6-diaminopimelate) (PAPPT3), EC 2.7.8.13
   Undecaprenyl phosphate + UDP-N-acetylmuramoyl-L-alanyl-D-glutamyl-meso-2,6-diaminopimeloyl-D-alanyl-D-alanine -> Undecaprenyl-diphospho-N-acetylmuramoyl-L-alanyl-D-glutamyl-meso-2,6-diaminopimeloyl-D-alanyl-D-alanine + UMP  (cytosol)
   Genes: ATE45_RS12860 or WP_003728332.1

13. UDP-N-acetylglucosamine-N-acetylmuramyl-(pentapeptide)pyrophosphoryl-undecaprenol N-acetylglucosamine transferase (UAGPT3), EC 2.4.1.227
   UDP-N-acetyl-alpha-D-glucosamine(2-) + Undecaprenyl-diphospho-N-acetylmuramoyl-L-alanyl-D-glutamyl-meso-2,6-diaminopimeloyl-D-alanyl-D-alanine -> H+ + Undecaprenyl-diphospho-N-acetylmuramoyl-(N-acetylglucosamine)-L-ala-D-glu-meso-2,6-diaminopimeloyl-D-ala-D-ala + UDP  (cytosol)
   Genes: ATE45_RS12850 or WP_003728333.1

14. glutamine synthetase (uaagmda) (GLNSP3), EC 6.3.1.2
   ATP + Ammonium + Undecaprenyl-diphospho-N-acetylmuramoyl-(N-acetylglucosamine)-L-ala-D-glu-meso-2,6-diaminopimeloyl-D-ala-D-ala -> ADP + H+ + phosphate + Undecaprenyl-diphospho-N-acetylmuramoyl-(N-acetylglucosamine)-L-alanyl-D-glutaminyl-meso-2,6-diaminopimeloyl-D-alanyl-D-alanine  (cytosol)
   Genes: ATE45_RS09015

15. Peptidoglycan subunit synthesis (PEPGLY)
   Peptidoglycan polymer (n-1 subunits) + H+ + Undecaprenyl-diphospho-N-acetylmuramoyl-(N-acetylglucosamine)-L-ala-D-glu-meso-2,6-diaminopimeloyl-D-ala-D-ala -> Peptidoglycan polymer (n subunits) + CO2 + Undecaprenyl diphosphate  (cytosol)
   Genes: ATE45_RS12125 or ATE45_RS14050

16. undecaprenyl-diphosphatase (UDCPDP), EC 3.6.1.27
   H2O + Undecaprenyl diphosphate -> H+ + phosphate + Undecaprenyl phosphate  (cytosol)

17. Teichoic acid glucose substituted export (TECAGE)
   Peptidoglycan polymer (n-1 subunits) + Prenol-45n teichoic acid-glucose substituted <-> glycerol teichoic acid (n=45), linked, glucose substituted + Undecaprenyl phosphate  (cytosol)
   Genes: ATE45_RS07980 and ATE45_RS07975

18. Teichoic acid unsubstituted export (TECAUE)
   Peptidoglycan polymer (n-1 subunits) + Prenol-45n teichoic acid <-> glycerol teichoic acid (n=45), linked, unsubstituted + Undecaprenyl phosphate  (cytosol)
   Genes: ATE45_RS07975 and ATE45_RS07980

19. Polyglycerol-phosphate alpha-glucosyltransferase (PGPGT)
   Prenol-45n teichoic acid + 45 UDPglucose <-> 45 H+ + Prenol-45n teichoic acid-glucose substituted + 45 UDP  (cytosol)
   Genes: ATE45_RS11650

20. Ethanolamine ammonia-lyase (ETHAAL), EC 4.3.1.7
   Ethanolamine -> Acetaldehyde + Ammonium  (cytosol)
   Genes: ATE45_RS08375 or (WP_003724715.1 or ATE45_RS08380) or (ATE45_RS11510 or WP_003726215.1)

21. Ethanolamine phosphorylase (ETHAP), EC 4.99.1.-
   Ethanolamine + phosphate -> (2-Aminoethyl)phosphonate + Hydrogen peroxide  (cytosol)
   Genes: ATE45_RS08505

22. glucosamine-1-phosphate N-acetyltransferase (G1PACT), EC 2.3.1.157
   Acetyl-CoA + D-Glucosamine 1-phosphate -> N-Acetyl-D-glucosamine 1-phosphate + CoA + H+  (cytosol)
   Genes: 882095.3.209_5_4.peg

23. glutamine synthetase (uaaAgld) (GLNSP1), EC 6.3.1.2
   ATP + Ammonium + Undecaprenyl-diphospho-N-acetylmuramoyl-(N-acetylglucosamine)-L-alanyl-D-glutamyl-L-lysyl-D-alanyl-D-alanine -> ADP + H+ + phosphate + Undecaprenyl-diphospho-N-acetylmuramoyl-(N-acetylglucosamine)-L-alanyl-D-glutaminyl-L-lysyl-D-alanyl-D-alanine  (cytosol)
   Genes: ATE45_RS09015

24. Hexadecanoyl(palmitoyl)-glycerol-3-phosphate O-acyltransferase (HDG3PACT)
   Glycerol 3-phosphate + fa6coa,Iso-C16:0 CoA Isohexadecanoyl-CoA <-> 1-hexadecanoyl-sn-glycerol 3-phosphate + CoA  (cytosol)
   Genes: WP_003726698.1 or (ATE45_RS08945 and ATE45_RS11705)

25. phosphoglucosamine mutase (PGAMT), EC 5.4.2.10
   D-Glucosamine 1-phosphate <-> D-Glucosamine 6-phosphate  (cytosol)
   Genes: 882095.3.1895_3.peg or 882095.3.2144_3.peg

26. Stearoyl-glycerol-3-phosphate O-acyltransferase (SGAT)
   Glycerol 3-phosphate + Stearoyl-CoA (n-C18:0CoA) -> 1-octadecanoyl-sn-glycerol 3-phosphate + CoA  (cytosol)
   Genes: WP_003726698.1 or (ATE45_RS11705 and ATE45_RS08945)

27. Tetradecanoyl-CoA(myristoyl)-glycerol-3-phosphate O-acyltransferase (TDG3PACT)
   Glycerol 3-phosphate + Tetradecanoyl-CoA (n-C14:0CoA) <-> 1-tetradecanoyl-sn-glycerol 3-phosphate + CoA  (cytosol)
   Genes: WP_003726698.1 or (ATE45_RS08945 and ATE45_RS11705)

28. DTDP-4-Dehydrorhamnose 3, 5-Epimerase (TDPDRE), EC 5.1.3.13
   dTDP-4-dehydro-6-deoxy-alpha-D-glucose(2-) -> dTDP-4-dehydro-6-deoxy-L-mannose(2-)  (cytosol)

29. Myristoyl-lipoteichoic acid synthesis n=24 linked glucose substituted (TECA2S140)
   Myristoyllipoteichoic acid (n=24), linked, unsubstituted + 24 UDPglucose <-> 24 H+ + Myristoyllipoteichoic acid (n=24), linked, glucose substituted + 24 UDP  (cytosol)
   Genes: ATE45_RS11650

30. Palmitoyl-lipoteichoic acid synthesis n=24 linked glucose substituted (TECA2S160)
   Palmitoyllipoteichoic acid (n=24), linked, unsubstituted + 24 UDPglucose <-> 24 H+ + Palmitoyllipoteichoic acid (n=24), linked, glucose substituted + 24 UDP  (cytosol)
   Genes: ATE45_RS11650

31. Stearoyl-lipoteichoic acsd synthesis n=24 linked glucose substituted (TECA2S180)
   Stearoyllipoteichoic acid (n=24), linked, unsubstituted + 24 UDPglucose <-> 24 H+ + Stearoyllipoteichoic acid (n=24), linked, glucose substituted + 24 UDP  (cytosol)
   Genes: ATE45_RS11650

32. Anteisopentadecanoyl-lipoteichoic acid synthesis n=24 linked glucose substituted (TECA2SAI15)
   Anteisopentadecanoyllipoteichoic acid (n=24), linked, unsubstituted + 24 UDPglucose <-> Anteisopentadecanoyllipoteichoic acid (n=24), linked, glucose substituted + 24 H+ + 24 UDP  (cytosol)
   Genes: ATE45_RS11650

33. Anteisoheptadecanoyl-lipoteichoic acid synthesis n=24 linked glucose substituted (TECA2SAI17)
   Anteisoheptadecanoyllipoteichoic acid (n=24), linked, unsubstituted + 24 UDPglucose <-> Anteisoheptadecanoyllipoteichoic acid (n=24), linked, glucose substituted + 24 H+ + 24 UDP  (cytosol)
   Genes: ATE45_RS11650

34. Isotetradecanoyl-lipoteichoic acid synthesis n=24 linked glucose substituted (TECA2SI14)
   Isotetradecanoyllipoteichoic acid (n=24), linked, unsubstituted + 24 UDPglucose <-> 24 H+ + Isotetradecanoyllipoteichoic acid (n=24), linked, glucose substituted + 24 UDP  (cytosol)
   Genes: ATE45_RS11650

35. Isopentadecanoyl-lipoteichoic acid synthesis n=24 linked glucose substituted (TECA2SI15)
   Isopentadecanoyllipoteichoic acid (n=24), linked, unsubstituted + 24 UDPglucose <-> 24 H+ + Isopentadecanoyllipoteichoic acid (n=24), linked, glucose substituted + 24 UDP  (cytosol)
   Genes: ATE45_RS11650

36. Isohexadecanoyl-lipoteichoic acid synthesis n=24 linked glucose substituted (TECA2SI16)
   Isohexadecanoyllipoteichoic acid (n=24), linked, unsubstituted + 24 UDPglucose <-> 24 H+ + Isohexadecanoyllipoteichoic acid (n=24), linked, glucose substituted + 24 UDP  (cytosol)
   Genes: ATE45_RS11650

37. Isoheptadecanoyl-lipoteichoic acid synthesis n=24 linked glucose substituted (TECA2SI17)
   Isoheptadecanoyllipoteichoic acid (n=24), linked, unsubstituted + 24 UDPglucose <-> 24 H+ + Isoheptadecanoyllipoteichoic acid (n=24), linked, glucose substituted + 24 UDP  (cytosol)
   Genes: ATE45_RS11650

38. Myristoyl-lipoteichoic acid synthesis n=24 unlinked D-alanine substituted (TECA3S140)
   24 D-alanine + 24 ATP + Myristoyllipoteichoic acid (n=24), linked, unsubstituted -> 24 AMP + 24 H2O + Myristoyllipoteichoic acid (n=24), linked, D-alanine substituted + 24 Diphosphate  (cytosol)
   Genes: ATE45_RS07475

39. Palmitoyl-lipoteichoic acid synthesis n=24 unlinked D-alanine substituted (TECA3S160)
   24 D-alanine + 24 ATP + Palmitoyllipoteichoic acid (n=24), linked, unsubstituted -> 24 AMP + 24 H2O + Palmitoyllipoteichoic acid (n=24), linked, D-alanine substituted + 24 Diphosphate  (cytosol)
   Genes: ATE45_RS07475

40. Stearoyl-lipoteichoic acid synthesis n=24 unlinked D-alanine substituted (TECA3S180)
   24 D-alanine + 24 ATP + Stearoyllipoteichoic acid (n=24), linked, unsubstituted -> 24 AMP + 24 H2O + 24 Diphosphate + Stearoyllipoteichoic acid (n=24), linked, D-alanine substituted  (cytosol)
   Genes: ATE45_RS07475

41. Anteisopentadecanoyl-lipoteichoic acid synthesis n=24 unlinked D-alanine substituted (TECA3SAI15)
   Anteisopentadecanoyllipoteichoic acid (n=24), linked, unsubstituted + 24 D-alanine + 24 ATP -> Anteisopentadecanoyllipoteichoic acid (n=24), linked, D-alanine substituted + 24 AMP + 24 H2O + 24 Diphosphate  (cytosol)
   Genes: ATE45_RS07475

42. Anteisoheptadecanoyl-lipoteichoic acid synthesis n=24 unlinked D-alanine substituted (TECA3SAI17)
   Anteisoheptadecanoyllipoteichoic acid (n=24), linked, unsubstituted + 24 D-alanine + 24 ATP -> Anteisoheptadecanoyllipoteichoic acid (n=24), linked, D-alanine substituted + 24 AMP + 24 H2O + 24 Diphosphate  (cytosol)
   Genes: ATE45_RS07475

43. Isotetradecanoyl-lipoteichoic acid synthesis n=24 unlinked D-alanine substituted (TECA3SI14)
   24 D-alanine + 24 ATP + Isotetradecanoyllipoteichoic acid (n=24), linked, unsubstituted -> 24 AMP + 24 H2O + Isotetradecanoyllipoteichoic acid (n=24), linked, D-alanine substituted + 24 Diphosphate  (cytosol)
   Genes: ATE45_RS07475

44. Isopentadecanoyl-lipoteichoic acid synthesis n=24 unlinked D-alanine substituted (TECA3SI15)
   24 D-alanine + 24 ATP + Isopentadecanoyllipoteichoic acid (n=24), linked, unsubstituted -> 24 AMP + 24 H2O + Isopentadecanoyllipoteichoic acid (n=24), linked, D-alanine substituted + 24 Diphosphate  (cytosol)
   Genes: ATE45_RS07475

45. Isohexadecanoyl-lipoteichoic acid synthesis n=24 unlinked D-alanine substituted (TECA3SI16)
   24 D-alanine + 24 ATP + Isohexadecanoyllipoteichoic acid (n=24), linked, unsubstituted -> 24 AMP + 24 H2O + Isohexadecanoyllipoteichoic acid (n=24), linked, D-alanine substituted + 24 Diphosphate  (cytosol)
   Genes: ATE45_RS07475

46. Isoheptadecanoyl-lipoteichoic acid synthesis n=24 unlinked D-alanine substituted (TECA3SI17)
   24 D-alanine + 24 ATP + Isoheptadecanoyllipoteichoic acid (n=24), linked, unsubstituted -> 24 AMP + 24 H2O + Isoheptadecanoyllipoteichoic acid (n=24), linked, D-alanine substituted + 24 Diphosphate  (cytosol)
   Genes: ATE45_RS07475

47. myristoyl-lipoteichoic acid synthesis (n=24), linked, N-acetylglucosamine substituted (TECA5S140), EC 2.7.8.-
   Myristoyllipoteichoic acid (n=24), linked, unsubstituted + 24 UDP-N-acetyl-alpha-D-glucosamine(2-) <-> 24 H+ + Myristoyllipoteichoic acid (n=24), linked, N-acetyl-D-glucosamine + 24 UDP  (cytosol)
   Genes: ATE45_RS07415 or ATE45_RS00720

48. palmitoyl-lipoteichoic acid synthesis (n=24), linked, N-acetylglucosamine substituted (TECA5S160), EC 2.7.8.-
   Palmitoyllipoteichoic acid (n=24), linked, unsubstituted + 24 UDP-N-acetyl-alpha-D-glucosamine(2-) <-> 24 H+ + Palmitoyllipoteichoic acid (n=24), linked, N-acetyl-D-glucosamine + 24 UDP  (cytosol)
   Genes: ATE45_RS00720 or ATE45_RS07415

49. stearoyl-lipoteichoic acid synthesis (n=24), linked, N-acetylglucosamine substituted (TECA5S180), EC 2.7.8.-
   Stearoyllipoteichoic acid (n=24), linked, unsubstituted + 24 UDP-N-acetyl-alpha-D-glucosamine(2-) <-> 24 H+ + Stearoyllipoteichoic acid (n=24), linked, N-acetyl-D-glucosamine + 24 UDP  (cytosol)
   Genes: ATE45_RS07415 or ATE45_RS00720

50. anteisopentadecanoyl-lipoteichoic acid synthesis (n=24), linked, N-acetylglucosamine substituted (TECA5SAI15), EC 2.7.8.-
   Anteisopentadecanoyllipoteichoic acid (n=24), linked, unsubstituted + 24 UDP-N-acetyl-alpha-D-glucosamine(2-) <-> Anteisopentadecanoyllipoteichoic acid (n=24), linked, N-acetyl-D-glucosamine + 24 H+ + 24 UDP  (cytosol)
   Genes: ATE45_RS00720 or ATE45_RS07415

51. anteisoheptadecanoyl-lipoteichoic acid synthesis (n=24), linked, N-acetylglucosamine substituted (TECA5SAI17), EC 2.7.8.-
   Anteisoheptadecanoyllipoteichoic acid (n=24), linked, unsubstituted + 24 UDP-N-acetyl-alpha-D-glucosamine(2-) <-> Anteisoheptadecanoyllipoteichoic acid (n=24), linked, N-acetyl-D-glucosamine + 24 H+ + 24 UDP  (cytosol)
   Genes: ATE45_RS00720 or ATE45_RS07415

52. isotetradecanoyl-lipoteichoic acid synthesis (n=24), linked, N-acetylglucosamine substituted (TECA5SI14), EC 2.7.8.-
   Isotetradecanoyllipoteichoic acid (n=24), linked, unsubstituted + 24 UDP-N-acetyl-alpha-D-glucosamine(2-) <-> 24 H+ + Isotetradecanoyllipoteichoic acid (n=24), linked, N-acetyl-D-glucosamine + 24 UDP  (cytosol)
   Genes: ATE45_RS07415 or ATE45_RS00720

53. isopentadecanoyl-lipoteichoic acid synthesis (n=24), linked, N-acetylglucosamine substituted (TECA5SI15), EC 2.7.8.-
   Isopentadecanoyllipoteichoic acid (n=24), linked, unsubstituted + 24 UDP-N-acetyl-alpha-D-glucosamine(2-) <-> 24 H+ + Isopentadecanoyllipoteichoic acid (n=24), linked, N-acetyl-D-glucosamine + 24 UDP  (cytosol)
   Genes: ATE45_RS00720 or ATE45_RS07415

54. isohexadecanoyl-lipoteichoic acid synthesis (n=24), linked, N-acetylglucosamine substituted (TECA5SI16), EC 2.7.8.-
   Isohexadecanoyllipoteichoic acid (n=24), linked, unsubstituted + 24 UDP-N-acetyl-alpha-D-glucosamine(2-) <-> 24 H+ + Isohexadecanoyllipoteichoic acid (n=24), linked, N-acetyl-D-glucosamine + 24 UDP  (cytosol)
   Genes: ATE45_RS07415 or ATE45_RS00720

55. isoheptadecanoyl-lipoteichoic acid synthesis (n=24), linked, N-acetylglucosamine substituted (TECA5SI17), EC 2.7.8.-
   Isoheptadecanoyllipoteichoic acid (n=24), linked, unsubstituted + 24 UDP-N-acetyl-alpha-D-glucosamine(2-) <-> 24 H+ + Isoheptadecanoyllipoteichoic acid (n=24), linked, N-acetyl-D-glucosamine + 24 UDP  (cytosol)
   Genes: ATE45_RS00720 or ATE45_RS07415

56. UDP-N-acetylenolpyruvoylglucosamine reductase (UAPGR), EC 1.1.1.158
   H+ + NADPH + UDP-N-acetyl-3-O-(1-carboxyvinyl)-D-glucosamine -> NADP+ + UDP-N-acetylmuramate  (cytosol)
   Genes: ATE45_RS09615 or WP_003724438.1 or ATE45_RS06190 or WP_003725365.1

57. UDP-N-acetylmuramoyl-L-alanine synthetase (UAMAS), EC 6.3.2.8
   L-alanine + ATP + UDP-N-acetylmuramate -> ADP + H+ + phosphate + UDP-N-acetylmuramoyl-L-alanine  (cytosol)
   Genes: ATE45_RS10540

58. UDP-N-acetylmuramoyl-L-alanyl-D-glutamate synthetase (UAMAGS), EC 6.3.2.9
   ATP + D-Glutamate + UDP-N-acetylmuramoyl-L-alanine -> ADP + H+ + phosphate + UDP-N-acetylmuramoyl-L-alanyl-D-glutamate  (cytosol)
   Genes: ATE45_RS12855 or WP_003726818.1

59. UDP-N-acetylmuramoyl-L-alanyl-D-glutamate:L-lysine ligase (AMAGLL)
   ATP + L-lysine + UDP-N-acetylmuramoyl-L-alanyl-D-glutamate <-> ADP + H+ + phosphate + UDP-N-acetylmuramoyl-L-alanyl-alpha-D-glutamyl-L-lysine  (cytosol)
   Genes: WP_003726146.1 or ATE45_RS09195

60. UDP-N-acetylmuramoyl-L-alanyl-D-glutamyl-meso-2,6-diaminopimelate synthetase (UAAGDS), EC 6.3.2.13
   meso-2,6-Diaminoheptanedioate + ATP + UDP-N-acetylmuramoyl-L-alanyl-D-glutamate -> ADP + H+ + phosphate + UDP-N-acetylmuramoyl-L-alanyl-D-gamma-glutamyl-meso-2,6-diaminopimelate  (cytosol)
   Genes: ATE45_RS12865

61. UDP-N-acetylmuramoyl-L-alanyl-D-glutamyl-meso-2,6-diaminopimeloyl-D-alanyl-D-alanine synthetase (UGMDDS), EC 6.3.2.15
   D-Alanyl-D-alanine + ATP + UDP-N-acetylmuramoyl-L-alanyl-D-gamma-glutamyl-meso-2,6-diaminopimelate -> ADP + H+ + phosphate + UDP-N-acetylmuramoyl-L-alanyl-D-glutamyl-meso-2,6-diaminopimeloyl-D-alanyl-D-alanine  (cytosol)

62. Undecaprenyl diphosphate synthase (UDCPDPS), EC 2.5.1.31
   Farnesyl diphosphate + 8 Isopentenyl diphosphate -> 8 Diphosphate + Undecaprenyl diphosphate  (cytosol)
   Genes: ATE45_RS09090

63. URFGTT, EC 2.1.1.-
   2-Octaprenyl-6-methoxy-1,4-benzoquinone + S-Adenosyl-L-methionine -> 2-Octaprenyl-3-methyl-6-methoxy-1,4-benzoquinone + S-Adenosyl-L-homocysteine + H+  (cytosol)
   Genes: 882095.3.1954_13.peg